One subsystem of model (BioSystemsUM/merlinv4_paper), a genome-scale metabolic model of an organism or community that the file does not name: 7 reactions and 27 genes.
The model file names no subsystems; reactions are grouped by the subsystem or pathway that their identifiers have in BiGG, VMH, KEGG or MetaCyc, so a group may be only a fragment of its pathway.

1. H2OH2O+D-Ribulose1,5-bisphosphate+CO2CO2=>H++3-Phospho-D-glycerate, EC 4.1.1.39
   H2O H2O_H2O + D-Ribulose 1,5-bisphosphate_null + CO2 CO2_CO2 -> 2 H+_H + 2 3-Phospho-D-glycerate_C3H4O7P  (9)
   Genes: maker_Scaffold_1655-augustus-gene-0.11-mRNA-1 protein AED_0.23 eAED_0.23 QI_0|1|0|1|1|1|2|0|131 and genemark_Scaffold_1655-abinit-gene-0.2-mRNA-1 protein AED_0.14 eAED_0.14 QI_0|1|0|1|1|1|2|0|131

2. Bicarbonate+H+=>H2OH2O+CO2CO2, EC 4.2.1.1
   Bicarbonate_HCO3 + H+_H -> H2O H2O_H2O + CO2 CO2_CO2  (9)
   Genes: maker_Scaffold_1114-augustus-gene-0.44-mRNA-1 protein AED_0.20 eAED_0.20 QI_0|1|0.5|1|1|1|4|0|337

3. Oxaloacetate+H++Nicotinamideadeninedinucleotidephosphate-reduced=>L-Malate+Nicotinamideadeninedinucleotidephosphate, EC 1.1.1.82, 1.1.1.299
   Oxaloacetate_C4H2O5 + H+_H + Nicotinamide adenine dinucleotide phosphate - reduced_C21H26N7O17P3 -> L-Malate_C4H4O5 + Nicotinamide adenine dinucleotide phosphate_C21H25N7O17P3  (9)
   Genes: maker_Scaffold_1358-augustus-gene-0.13-mRNA-1 protein AED_0.10 eAED_0.10 QI_0|0.8|0.5|0.83|1|1|6|0|253

4. 3-Phospho-D-glyceroylphosphate+H++Nicotinamideadeninedinucleotidephosphate-reduced=>Phosphate+Glyceraldehyde3-phosphate+Nicotinamideadeninedinucleotidephosphate, EC 1.2.1.13, 1.2.1.59
   3-Phospho-D-glyceroyl phosphate_C3H4O10P2 + H+_H + Nicotinamide adenine dinucleotide phosphate - reduced_C21H26N7O17P3 -> Phosphate_HPO4 + Glyceraldehyde 3-phosphate_C3H5O6P + Nicotinamide adenine dinucleotide phosphate_C21H25N7O17P3  (9)
   Genes: maker_Scaffold_669-augustus-gene-0.32-mRNA-1 protein AED_0.20 eAED_0.25 QI_0|0.62|0.44|0.77|1|1|9|0|406

5. Phosphate+ATPC10H12N5O13P3+Pyruvate=>Phosphoenolpyruvate+H++Diphosphate+AMPC10H12N5O7P, EC 2.7.9.1
   Phosphate_HPO4 + ATP C10H12N5O13P3_C10H12N5O13P3 + Pyruvate_C3H3O3 -> Phosphoenolpyruvate_C3H2O6P + 2 H+_H + Diphosphate_P2HO7 + AMP C10H12N5O7P_C10H12N5O7P  (9)
   Genes: maker_Scaffold_936-snap-gene-0.67-mRNA-1 protein AED_0.11 eAED_0.11 QI_0|0.78|0.70|0.91|0.78|0.70|24|0|1208

6. D-Ribulose1,5-bisphosphate+O2O2=>2-Phosphoglycolate+H++3-Phospho-D-glycerate, EC 4.1.1.39
   D-Ribulose 1,5-bisphosphate_null + O2 O2_O2 -> 2-Phosphoglycolate_C2H2O6P + 2 H+_H + 3-Phospho-D-glycerate_C3H4O7P  (9)
   Genes: maker_Scaffold_1655-augustus-gene-0.11-mRNA-1 protein AED_0.23 eAED_0.23 QI_0|1|0|1|1|1|2|0|131 and genemark_Scaffold_1655-abinit-gene-0.2-mRNA-1 protein AED_0.14 eAED_0.14 QI_0|1|0|1|1|1|2|0|131

7. Dihydroxyacetonephosphate+D-Erythrose4-phosphate=>Sedoheptulose1,7-bisphosphate, EC 4.1.2.13
   Dihydroxyacetone phosphate_C3H5O6P + D-Erythrose 4-phosphate_null -> Sedoheptulose 1,7-bisphosphate_null  (9)
   Genes: maker_Scaffold_708-augustus-gene-0.104-mRNA-1 protein AED_0.17 eAED_0.17 QI_0|0.62|0.66|0.77|1|1|9|0|365

Subsystem: Carbon fixation